AGORA2 Achromobacter xylosoxidans NBRC 15126, a genome-scale metabolic model of Achromobacter xylosoxidans NBRC 15126: subsystems with one or two reactions

- 1-Hydroxy-2-naphthoate + 2 H+ + NADH + O2 → 1,2-Naphthalenediol + CO2 + H2O + NAD+ in the cytosol. Salicylate hydroxylase (EC 1.14.13.1), encoded by g.208127.CDS.3313.
- H+ + NADH + O2 + Salicylic acid, o-Hydroxybenzoic acid → Catechol + CO2 + H2O + NAD+ in the cytosol. salicylate,NADH:oxygen oxidoreductase (1-hydroxylating, decarboxylating) (EC 1.14.13.1), encoded by g.208127.CDS.3313.
Subsystem: Polycyclic aromatic hydrocarbon degradation

- 4-hydroxybenzoate + H+ ⇌ CO2 + Phenol in the cytosol. 4 hydroxybenzoate carboxy lyase phenol forming, encoded by g.208127.CDS.2933.
- Benzamide + H2O → benzoate + Ammonium in the cytosol. Acylamide aminohydrolase (EC 3.5.1.4), encoded by g.208127.CDS.3218 or g.208127.CDS.485.
Subsystem: Aminobenzoate degradation

- (2-Aminoethyl)phosphonate + Pyruvate → L-alanine + Phosphonoacetaldehyde in the cytosol. 2 aminoethylphosphonate pyruvate transaminase (EC 2.6.1.37), encoded by g.208127.CDS.846.
Subsystem: Phosphonate and phosphinate metabolism

- Benzamide [extracellular space] ⇌ Benzamide [periplasm]. Benzamide diffusion extracellular to periplasm, no gene assigned.
Subsystem: Transport, extracellular

- hydroxymethylglutathione + NAD+ ⇌ S-formylglutathionate(1-) + H+ + NADH in the cytosol. formaldehyde dehydrogenase (EC 1.1.1, 1.1.1.284), encoded by g.208127.CDS.590.
- S-(hydroxymethyl)glutathione(1-) + NADP+ ⇌ S-formylglutathionate(1-) + H+ + NADPH in the cytosol. S-(hydroxymethyl)glutathione:NADP+ oxidoreductase (EC 1.1.1.284), encoded by g.208127.CDS.590.
Subsystem: Methane metabolism

- dTTP + D-Glucose 1-phosphate + H+ → dTDP-glucose(2-) + Diphosphate in the cytosol. Glucose-1-Phosphate Thymidylyltransferase (EC 2.7.7.24), encoded by g.208127.CDS.410 or g.208127.CDS.6071.
- dTDP-glucose(2-) → dTDP-4-dehydro-6-deoxy-alpha-D-glucose(2-) + H2O in the cytosol. DTDPglucose 4, 6-Dehydratase (EC 4.2.1.46), encoded by g.208127.CDS.5980 or g.208127.CDS.4413.
Subsystem: Nucleotide sugar metabolism

- L-Glutamyl-tRNA(Glu) + H+ + NADPH → L-Glutamate 1-semialdehyde + NADP+ + tRNA (Glu) in the cytosol. glutamyl-tRNA reductase (EC 1.2.1.70), encoded by g.208127.CDS.5357.
- ATP + L-glutamate + tRNA (Glu) → AMP + L-Glutamyl-tRNA(Glu) + Diphosphate in the cytosol. Glutamyl-tRNA synthetase (EC 6.1.1.17), encoded by g.208127.CDS.361.
Subsystem: tRNA Charging

- GTP + H2O → 7,8-dihydroneopterin 3-triphosphate(4-) + Formate + H+ in the cytosol. GTP Cyclohydrolase I (EC 3.5.4.16), encoded by g.208127.CDS.3119 or g.208127.CDS.941.
- 4a-hydroxytetrahydrobiopterin → 6,7-dihydrobiopterin + H2O in the cytosol. Tetrahydrobiopterin-4A-Carbinolamine Dehydratase, encoded by g.208127.CDS.565.
Subsystem: Tetrahydrobiopterin metabolism

- CO2 + H2O ⇌ H+ + Bicarbonate in the cytosol. Carboxylic Acid Dissociation (EC 4.2.1.1), encoded by g.208127.CDS.5019 or g.208127.CDS.3161.
- Hydrogen peroxide + methanol → formaldehyde + 2 H2O in the cytosol. Peroxidase (Multiple Substrates) (EC 1.11.1.21, 1.11.1.6, 1.11.1.7), encoded by g.208127.CDS.6036 or g.208127.CDS.3168 or g.208127.CDS.4109.
Subsystem: Miscellaneous

- ATP [cytosol] + H2O [cytosol] + potassium [periplasm] → ADP [cytosol] + H+ [periplasm] + potassium [cytosol] + phosphate [cytosol]. H+/K+ Gastric/Non-Gastric P-ATPase And ABC ATPase, periplasmatic (EC 3.6.3.10, 3.6.3.12), no gene assigned.
- 2 H+ [periplasm] + NADH [cytosol] + NADP+ [cytosol] → 2 H+ [cytosol] + NAD+ [cytosol] + NADPH [cytosol]. NAD(P) transhydrogenase, periplasmatic (EC 1.6.1.1), no gene assigned.
Subsystem: Drug metabolism

- 2 H+ + Hydroxymethylglutaryl-CoA + 2 NADH → CoA + (R)-mevalonate + 2 NAD+ in the cytosol. Hydroxymethylglutaryl CoA reductase (ir) (EC 1.1.1.88), encoded by g.208127.CDS.3104.
Subsystem: Squalene and cholesterol synthesis

- H2O + Isochorismate → 2,3-Dihydro-2,3-dihydroxybenzoate + Pyruvate in the cytosol. isochorismatase (EC 3.3.2.1), encoded by g.208127.CDS.660 or g.208127.CDS.2436 or g.208127.CDS.4008 or g.208127.CDS.1165.
Subsystem: Biosynthesis of siderophore group nonribosomal peptides

- L-cysteate(1-) + H+ → CO2 + Taurine in the cytosol. 3-Sulfoalanine Carboxy-Lyase (EC 4.1.1.15, 4.1.1.29), encoded by g.208127.CDS.3998 or g.208127.CDS.5059.
Subsystem: Taurine and hypotaurine metabolism

- H2O + Phosphonoacetaldehyde → Acetaldehyde + phosphate in the cytosol. phosphonoacetaldehyde hydrolase (EC 3.11.1.1), encoded by g.208127.CDS.1556.
Subsystem: Aminophosphonate metabolism

- H2O + Diphosphate → H+ + 2 phosphate in the cytosol. Inorganic Diphosphatase (EC 3.6.1.1), encoded by g.208127.CDS.1383.
Subsystem: Oxidative phosphorylation

- choloyl-CoA(4-) + H2O → Cholate + CoA + H+ in the cytosol. Palmitoyl Coenzyme A Hydrolase, encoded by g.208127.CDS.2024.
- NAD+ + 5beta-cholestane-3alpha,7alpha,26-triol ⇌ H+ + NADH + 3alpha,7alpha-dihydroxy-5beta-cholestan-26-al in the cytosol. Alcohol Dehydrogenase Bile Acid Biosynthesis, encoded by g.208127.CDS.4117 or g.208127.CDS.259 or g.208127.CDS.5972 or g.208127.CDS.2015 or g.208127.CDS.1054.
Subsystem: Bile acid synthesis

- H2O + Sedoheptulose 1,7-bisphosphate → phosphate + Sedoheptulose 7-phosphate in the cytosol. Sedoheptulose 1,7-bisphosphate 1-phosphohydrolase, encoded by g.208127.CDS.706.
Subsystem: Carbon fixation in photosynthetic organisms

- H2O + Se-Adenosylselenohomocysteine → Adenosine + Selenohomocysteine in the cytosol. Se-Adenosylselenohomocysteine Hydrolase (EC 3.3.1.1), encoded by g.208127.CDS.1165 or g.208127.CDS.2436 or g.208127.CDS.660 or g.208127.CDS.4008.
- ATP + H2O + Selenide → AMP + phosphate + Selenophosphate in the cytosol. Selenophosphate Synthase (EC 2.7.9.3), encoded by g.208127.CDS.192.
Subsystem: Selenoamino acid metabolism

- 3beta-hydroxyandrost-5-en-17-one 3-sulfate(1-) + H2O → 3beta-hydroxyandrost-5-en-17-one + H+ + sulfate in the cytosol. Steryl-Sulfatase (EC 3.1.6.2), encoded by g.208127.CDS.3645.
Subsystem: Steroid metabolism